Valine, leucine, and isoleucine metabolism in an organism or community that the file does not name
Subsystem of NP_bin_49_pep (JianfengLiu1/Biohydrogen_GEMs_iMeta), a genome-scale metabolic model of an organism or community that the file does not name. It holds 5 reactions and 2 genes.
The model file names no subsystems; reactions are grouped by the subsystem or pathway that their identifiers have in BiGG, VMH, KEGG or MetaCyc, so a group may be only a fragment of its pathway.

reaction | equation | compartment | EC | gene rule | PMID
Isoleucine transaminase | 2-Oxoglutarate + L-Isoleucine <-> (S)-3-Methyl-2-oxopentanoate + L-Glutamate | cytosol | 2.6.1.42 | NP_bin_49_GM000762 | -
Leucine transaminase | 2-Oxoglutarate + L-Leucine <-> 4-Methyl-2-oxopentanoate + L-Glutamate | cytosol | 2.6.1.42, 2.6.1.6, 2.6.1.67 | NP_bin_49_GM000762 | -
Valine transaminase | 2-Oxoglutarate + L-Valine <-> 3-Methyl-2-oxobutanoate + L-Glutamate | cytosol | 2.6.1.42, 2.6.1.6 | NP_bin_49_GM000762 | -
Valine dehydrogenase | H2O + NAD+ + L-Valine <-> 3-Methyl-2-oxobutanoate + H+ + NADH + Ammonium | cytosol | 1.4.1.23, 1.4.1.9 | - | -
MB2CFO | FAD + 2-methylbutanoyl-CoA -> Trans-2-Methylbut-2-enoyl-CoA + FADH2 + 4 H+ | cytosol | - | NP_bin_49_GM001328 | -